KBase model GCF_000803645.1: Pentose phosphate pathway
Organism: Sphingopyxis fribergensis
11 reactions and 12 genes.
The model file names no subsystems; reactions are grouped by the subsystem or pathway that their identifiers have in BiGG, VMH, KEGG or MetaCyc, so a group may be only a fragment of its pathway.

reaction | equation | compartment | EC | gene rule | PMID
rxn01123_c0: ATP:2-dehydro-3-deoxy-D-gluconate 6-phosphotransferase | ATP + 2-keto-3-deoxygluconate <=> ADP + H+ + 2-Keto-3-deoxy-6-phosphogluconate | cytosol | 2.7.1.178, 2.7.1.45 | SKP52_RS04115 and SKP52_RS19275 | -
rxn03884_c0: 2-dehydro-3-deoxy-D-gluconate-6-phosphate D-glyceraldehyde-3-phosphate-lyase | 2-Keto-3-deoxy-6-phosphogluconate <=> Pyruvate + Glyceraldehyde3-phosphate | cytosol | 4.1.2.-, 4.1.2.14 | SKP52_RS16620 | -
rxn01333_c0: sedoheptulose-7-phosphate:D-glyceraldehyde-3-phosphate glyceronetransferase | Glyceraldehyde3-phosphate + Sedoheptulose7-phosphate <=> D-fructose-6-phosphate + D-Erythrose4-phosphate | cytosol | 2.2.1.2 | SKP52_RS16050 | -
rxn01200_c0: Sedoheptulose-7-phosphate:D-glyceraldehyde-3-phosphate glycolaldehyde transferase | Glyceraldehyde3-phosphate + Sedoheptulose7-phosphate <=> ribose-5-phosphate + D-Xylulose5-phosphate | cytosol | 2.2.1.1 | SKP52_RS08270 | -
rxn00777_c0: D-ribose-5-phosphate aldose-ketose-isomerase | ribose-5-phosphate <=> D-Ribulose5-phosphate | cytosol | 5.3.1.6 | SKP52_RS06935 | -
rxn01116_c0: D-Ribulose-5-phosphate 3-epimerase | D-Ribulose5-phosphate <=> D-Xylulose5-phosphate | cytosol | 5.1.3.1 | SKP52_RS02060 | -
rxn00770_c0: ATP:D-ribose-5-phosphate diphosphotransferase | ATP + ribose-5-phosphate <=> AMP + H+ + PRPP | cytosol | 2.7.6.1 | SKP52_RS20870 | -
rxn01975_c0: beta-D-Glucose-6-phosphate:NADP+ 1-oxoreductase | NADP + beta-D-Glucose 6-phosphate <=> NADPH + H+ + 6-phospho-D-glucono-1-5-lactone | cytosol | 1.1.1.49 | SKP52_RS16630 | -
rxn01476_c0: 6-Phospho-D-glucono-1,5-lactone lactonohydrolase | H2O + 6-phospho-D-glucono-1-5-lactone => H+ + 6-Phospho-D-gluconate | cytosol | 3.1.1.31 | SKP52_RS12750 | -
rxn01477_c0: 6-Phospho-D-gluconate hydro-lyase(2-dehydro-3-deoxy-6-phospho-D-gluconate-forming) | 6-Phospho-D-gluconate => H2O + 2-Keto-3-deoxy-6-phosphogluconate | cytosol | 4.2.1.12 | SKP52_RS16625 | -
rxn01107_c0: D-Glucono-1,5-lactone lactonohydrolase | H2O + Gluconolactone => H+ + GLCN | cytosol | 3.1.1.17 | SKP52_RS01875 | -